De Novo Triacylglycerol Biosynthesis TG(20:2(11Z,14Z)/20:4(5Z,8Z,11Z,14Z)/20:3(8Z,11Z,14Z)) (SMP0034715, PW035617)

Organism: Homo sapiens
Category: Metabolite Pathway / Metabolic

Description:
A triglyceride (TG, triacylglycerol, TAG, or triacylglyceride) is an ester derived from glycerol and three fatty acids. Triglycerides are the main constituents of body fat in humans and other animals, as well as vegetable fat. They are also present in the blood to enable the bidirectional transference of adipose fat and blood glucose from the liver, and are a major component of human skin oils. (Wikipedia) De novo biosynthesis of triglycerides is also known as the phosphatidic acid pathway, and it is mainly associated with the liver and adipose tissue. All membrane-localized enzymes are coloured dark green in the image. First, dihydroxyacetone phosphate (or glycerone phosphate) from glycolysis is used by the cytosolic enzyme glycerol-3-phosphate dehydrogenase [NAD(+)] to synthesize sn-glycerol 3-phosphate. Second, the mitochondrial outer membrane enzyme glycerol-3-phosphate acyltransferase esterifies an acyl-group to the sn-1 position of sn-glycerol 3-phosphate to form 1-acyl-sn-glycerol 3-phosphate (lysophosphatidic acid or LPA). The next three steps are localized to the endoplasmic reticulum membrane. The enzyme 1-acyl-sn-glycerol-3-phosphate acyltransferase converts LPA into phosphatidic acid (1,2-diacyl-sn-glycerol 3-phosphate) by esterifying an acyl-group to the sn-2 position of the glycerol backbone. Next, magnesium-dependent phosphatidate phosphatase catalyzes the conversion of phosphatidic acid into diacylglycerol. Last, the enzyme diacylglycerol O-acyltransferase synthesizes triacylglycerol from diacylglycerol and a fatty acyl-CoA.

Proteins:
Glycerol-3-phosphate acyltransferase 1, mitochondrial (GPAM, Q9HCL2); Glycerol-3-phosphate dehydrogenase [NAD(+)], cytoplasmic (GPD1, P21695); 1-acyl-sn-glycerol-3-phosphate acyltransferase alpha (AGPAT1, Q99943); Diacylglycerol O-acyltransferase 1 (DGAT1, O75907); Phosphatidate phosphatase LPIN1 (LPIN1, Q14693)

Metabolites:
Arachidonyl-CoA; Coenzyme A; DG(20:2(11Z,14Z)/20:4(5Z,8Z,11Z,14Z)/0:0); Dihomo-gamma-Linolenoyl-CoA; Dihydroxyacetone phosphate; Eicosadienoyl-CoA; Glycerol 3-phosphate; Hydrogen Ion; LPA(20:2(11Z,14Z)/0:0); NAD; NADH; PA(20:2(11Z,14Z)/20:4(5Z,8Z,11Z,14Z)); Phosphate; TG(20:2(11Z,14Z)/20:4(5Z,8Z,11Z,14Z)/20:3(8Z,11Z,14Z)); Water

Reactions:
1. NADH + Dihydroxyacetone phosphate + Hydrogen Ion => NAD + Glycerol 3-phosphate; catalyst: Glycerol-3-phosphate dehydrogenase [NAD(+)], cytoplasmic (GPD1)
2. Eicosadienoyl-CoA + Glycerol 3-phosphate => Coenzyme A + LPA(20:2(11Z,14Z)/0:0); catalyst: Glycerol-3-phosphate acyltransferase 1, mitochondrial (GPAM)
3. Arachidonyl-CoA + LPA(20:2(11Z,14Z)/0:0) => Coenzyme A + PA(20:2(11Z,14Z)/20:4(5Z,8Z,11Z,14Z)); catalyst: 1-acyl-sn-glycerol-3-phosphate acyltransferase alpha (AGPAT1)
4. Water + PA(20:2(11Z,14Z)/20:4(5Z,8Z,11Z,14Z)) => DG(20:2(11Z,14Z)/20:4(5Z,8Z,11Z,14Z)/0:0) + Phosphate; catalyst: Phosphatidate phosphatase LPIN1 (LPIN1)
5. DG(20:2(11Z,14Z)/20:4(5Z,8Z,11Z,14Z)/0:0) + Dihomo-gamma-Linolenoyl-CoA => Coenzyme A + TG(20:2(11Z,14Z)/20:4(5Z,8Z,11Z,14Z)/20:3(8Z,11Z,14Z)); catalyst: Diacylglycerol O-acyltransferase 1 (DGAT1)

Linked pathways:
Glycolysis via Dihydroxyacetone phosphate

References:
PMID 18238778, PMID 21873652, PMID 16214399, PMID 8944226, PMID 24549054, PMID 7772607, PMID 14702039, PMID 17974005